beta-Alanine metabolism in Acidaminococcus fermentans DSM 20731
Subsystem of KBase model GCF_000025305.1, a genome-scale metabolic model of Acidaminococcus fermentans DSM 20731. It holds 3 reactions and 3 genes.
The model file names no subsystems; reactions are grouped by the subsystem or pathway that their identifiers have in BiGG, VMH, KEGG or MetaCyc, so a group may be only a fragment of its pathway.

reaction | equation | compartment | EC | gene rule | PMID
rxn02181_c0: 3-Hydroxypropionyl-CoA hydro-lyase | 3-Hydroxypropanoyl-CoA <-> H2O + Acrylyl-CoA | cytosol | 4.2.1.116, 4.2.1.17 | ACFER_RS02900 and ACFER_RS07510 | -
rxn00346_c0: L-aspartate 1-carboxy-lyase (beta-alanine-forming) | L-Aspartate + H+ -> CO2 + beta-Alanine | cytosol | 4.1.1.11, 4.1.1.15 | - | -
rxn01791_c0: (R)-Pantoate:beta-alanine ligase (AMP-forming) | ATP + beta-Alanine + Pantoate -> PPi + AMP + 2 H+ + PAN | cytosol | 6.3.2.1 | panC | -

Genes: ACFER_RS02900, ACFER_RS07510, panC